1899017.0 (lanl/friendlyNets): Citrate cycle (TCA cycle)
Organism: Candidatus Melainabacteria bacterium MEL.A1
4 reactions and 5 genes.
The model file names no subsystems; reactions are grouped by the subsystem or pathway that their identifiers have in BiGG, VMH, KEGG or MetaCyc, so a group may be only a fragment of its pathway.

- Isocitrate ⇌ cis-Aconitate + H2O in the cytosol. isocitrate hydro-lyase (cis-aconitate-forming) (EC 4.2.1.3), encoded by AOR37847.1 or AOR37883.1.
- Citrate ⇌ H2O + cis-Aconitate in the cytosol. citrate hydro-lyase (cis-aconitate-forming) (EC 4.2.1.3, 4.2.1.4), encoded by AOR37847.1 or AOR37883.1.
- CoA + 2-Oxoglutarate + 2 Oxidizedferredoxin → Succinyl-CoA + CO2 + H+ + 2 Reducedferredoxin in the cytosol. 2-oxoglutarate:ferredoxin oxidoreductase (decarboxylating) (EC 1.2.7.3), encoded by AOR38968.1 or AOR38969.1 or AOR38970.1.
- Succinate + ATP + CoA → ADP + Phosphate + Succinyl-CoA in the cytosol. Succinate:CoA ligase (ADP-forming) (EC 6.2.1.5), no gene assigned.

Genes: AOR37847.1, AOR37883.1, AOR38968.1, AOR38969.1, AOR38970.1